Curtobacterium sp. Leaf154 (dtriadis/ModelSEEDpy): Histidine metabolism
Organism: Curtobacterium sp. Leaf154
11 reactions and 13 genes.
The model file names no subsystems; reactions are grouped by the subsystem or pathway that their identifiers have in BiGG, VMH, KEGG or MetaCyc, so a group may be only a fragment of its pathway.

- 2-Oxoglutarate + L-histidinol-phosphate <=> L-Glutamate + imidazole acetol-phosphate in the cytosol. 5-Amino-2-oxopentanoate:2-oxoglutarate aminotransferase (EC 2.6.1.9), encoded by ASF75_RS10645 and ASF75_RS06295.
- ATP + PRPP => PPi + H+ + Phosphoribosyl-ATP in the cytosol. 1-(5-phospho-D-ribosyl)-ATP:diphosphate phospho-alpha-D-ribosyl-transferase (EC 2.4.2.17), encoded by ASF75_RS03365.
- H2O + Phosphoribosyl-ATP => PPi + 2 H+ + Phosphoribosyl-AMP in the cytosol. Phosphoribosyl-ATP pyrophosphohydrolase (EC 3.6.1.31), encoded by ASF75_RS03370.
- H2O + Phosphoribosyl-AMP <=> phosphoribosylformiminoaicar-phosphate in the cytosol. 1-(5-phospho-D-ribosyl)-AMP 1,6-hydrolase (EC 3.5.4.19), encoded by ASF75_RS03355.
- H+ + phosphoribosylformiminoaicar-phosphate <=> phosphoribulosylformimino-AICAR-phosphate in the cytosol. N-(5'-Phospho-D-ribosylformimino)-5-amino-1- (5''-phospho-D-ribosyl)-4-imidazolecarboxamide ketol-isomerase (EC 5.3.1.16), encoded by ASF75_RS10630.
- L-Glutamine + phosphoribulosylformimino-AICAR-phosphate => L-Glutamate + 2 H+ + D-erythro-imidazol-glycerol-phosphate + AICAR in the cytosol. Imidazole-glycerol-3-phosphate synthase (EC 2.4.2.-, 4.1.3.-, 4.3.2.10), encoded by ASF75_RS03360 and ASF75_RS10635.
- D-erythro-imidazol-glycerol-phosphate => H2O + imidazole acetol-phosphate in the cytosol. D-erythro-1-(Imidazol-4-yl)glycerol 3-phosphate hydro-lyase (EC 4.2.1.19), encoded by ASF75_RS10640.
- H2O + L-histidinol-phosphate => Phosphate + L-Histidinol in the cytosol. L-Histidinol-phosphate phosphohydrolase (EC 3.1.3.15), encoded by ASF75_RS04080 or ASF75_RS02445.
- NAD + L-Histidinol <=> NADH + H+ + L-Histidinal in the cytosol. L-Histidinol:NAD+ oxidoreductase (EC 1.1.1.23), encoded by ASF75_RS00670.
- H2O + NAD + L-Histidinal => NADH + 2 H+ + L-Histidine in the cytosol. L-Histidinal:NAD+ oxidoreductase (EC 1.1.1.23), encoded by ASF75_RS00670.
- H2O + NAD + Imidazole acetaldehyde => NADH + 2 H+ + 4-Imidazoleacetate in the cytosol. Imidazole acetaldehyde:NAD+ oxidoreductase (EC 1.2.1.3), encoded by ASF75_RS03285.

Genes: ASF75_RS10645, ASF75_RS06295, ASF75_RS03365, ASF75_RS04080, ASF75_RS02445, ASF75_RS00670, ASF75_RS03355, ASF75_RS10630, ASF75_RS03360, ASF75_RS10635, ASF75_RS03285, ASF75_RS03370, ASF75_RS10640